ER (cumbof/muODE): THIAZOLE-SYN-GS1
Organism: an organism or community that the file does not name
6 reactions and 7 genes.

1. 1-Deoxy-D-xylulose-5-phosphate pyruvate-lyase (carboxylating) (rxn03909_c0), EC 2.2.1.7
   H+ + Pyruvate + Glyceraldehyde3-phosphate => CO2 + 1-deoxy-D-xylulose5-phosphate  (cytosol)
   Genes: CP001107_1_1510 or CP001107_1_1959

2. thiazole synthase (rxn27289_c0), EC 2.8.1.10
   1-deoxy-D-xylulose5-phosphate + C-terminal Gly-NH-CH(2)-C(O)SH residue + Iminoglycine => 2 H2O + C-terminal Gly-Gly residue + (2R,5Z)-4-methyl-5-[2-(phosphonatooxy)ethylidene]-2,5-dihydro-1,3-thiazole-2-carboxylate  (cytosol)
   Genes: CP001107_1_197

3. ATP:[ThiS] adenylyltransferase (rxn25839_c0), EC 2.7.7.73
   ATP + C-terminal Gly-Gly residue => PPi + Adenylated-ThiS-Proteins  (cytosol)
   Genes: CP001107_1_771

4. RXN-9788 (rxn25838_c0), EC 2.8.1.7
   2 Reducedferredoxin + a ThiI persulfide + Adenylated-ThiS-Proteins => AMP + 2 Oxidizedferredoxin + a [ThiI sulfur-carrier protein]-L-cysteine + C-terminal Gly-NH-CH(2)-C(O)SH residue  (cytosol)
   Genes: CP001107_1_1678 or CP001107_1_271

5. RXN-9787 (rxn25837_c0), EC 2.8.1.7
   L-Cysteine + a [ThiI sulfur-carrier protein]-L-cysteine => L-Alanine + a ThiI persulfide  (cytosol)
   Genes: CP001107_1_1678 or CP001107_1_271

6. 2-iminoacetate synthase (rxn90017_c0), EC 4.1.99.19
   NADPH + S-Adenosyl-L-methionine + L-Tyrosine => H+ + NADP + L-Methionine + 5'-Deoxyadenosine + Iminoglycine + p-Cresol  (cytosol)
   Genes: CP001107_1_196

Genes: CP001107_1_1510, CP001107_1_1959, CP001107_1_1678, CP001107_1_271, CP001107_1_771, CP001107_1_197, CP001107_1_196